AGORA2 Atopobium vaginae DSM 15829: Pyrimidine catabolism
Organism: Atopobium vaginae DSM 15829
4 reactions and 4 genes.

1. DCMP Deaminase (DCMPDA), EC 3.5.4.12
   dCMP + H2O + H+ <-> dUMP + Ammonium  (cytosol)
   Genes: E3C_RS0100855

2. DUTP Diphosphatase (DUTPDP), EC 3.6.1.-, 3.6.1.23, 3.6.1.9
   dUTP + H2O -> dUMP + H+ + Diphosphate  (cytosol)
   Genes: E3C_RS0101755

3. Pyrimidine-Nucleoside Phosphorylase (Uracil) (PYNP2r), EC 2.4.2.2, 2.4.2.3
   phosphate + Uridine <-> alpha-D-Ribose 1-phosphate + uracil  (cytosol)
   Genes: E3C_RS0105255

4. P1,P4-Bis(5-nucleosyl)-tetraphosphate nucleotidohydrolase (UP4GH), EC 3.6.1.17
   H2O + P1,P4-Bis(5-uridyl) tetraphosphate; UppppU <-> 2 H+ + UMP + UTP  (cytosol)
   Genes: E3C_RS0105775